A KEGG organism pathway
Organism: Helicobacter pylori oki422 (Prokaryotes > Bacteria > Campylobacterota > Helicobacter)
Genes are placed on KEGG's reference pathway by orthology. The organism may not use every step.

## Reaction sequence 1
Step 1: L-Aspartate => 4-Phospho-L-aspartate. ATP + L-Aspartate <=> ADP + 4-Phospho-L-aspartate (R00480, EC 2.7.2.4). Catalysed by aspartate kinase: HPOKI422_06550.
Step 2: 4-Phospho-L-aspartate => L-Aspartate 4-semialdehyde. L-Aspartate 4-semialdehyde + Orthophosphate + NADP+ <=> 4-Phospho-L-aspartate + NADPH + H+ (R02291, EC 1.2.1.11). Catalysed by aspartate-semialdehyde dehydrogenase: HPOKI422_06300.
Step 3: L-Aspartate 4-semialdehyde <=> L-Homoserine. L-Homoserine + NAD+ <=> L-Aspartate 4-semialdehyde + NADH + H+ (R01773, EC 1.1.1.3). Catalysed by homoserine dehydrogenase: HPOKI422_02900. Alternatively: L-Homoserine + NADP+ <=> L-Aspartate 4-semialdehyde + NADPH + H+ (R01775, EC 1.1.1.3). Catalysed by homoserine dehydrogenase: HPOKI422_02900.
Step 4: L-Homoserine => O-Phospho-L-homoserine. ATP + L-Homoserine <=> ADP + O-Phospho-L-homoserine (R01771, EC 2.7.1.39). Catalysed by homoserine kinase: HPOKI422_02280.
Step 5: O-Phospho-L-homoserine => L-Threonine. O-Phospho-L-homoserine + H2O <=> L-Threonine + Orthophosphate (R01466, EC 4.2.3.1). Catalysed by threonine synthase: HPOKI422_00785.

## Reaction sequence 2 (genes listed for only part of it)
Step 1: 3-Phospho-D-glycerate <=> 3-Phosphonooxypyruvate. 3-Phospho-D-glycerate + NAD+ <=> 3-Phosphonooxypyruvate + NADH + H+ (R01513, EC 1.1.1.95). Catalysed by D-3-phosphoglycerate dehydrogenase / 2-oxoglutarate reductase: HPOKI422_05575.
Step 2: 3-Phosphonooxypyruvate <=> O-Phospho-L-serine. Reaction R04173. No gene is listed for this step.
Step 3: O-Phospho-L-serine => L-Serine. O-Phospho-L-serine + H2O <=> L-Serine + Orthophosphate (R00582, EC 3.1.3.3). Catalysed by phosphoserine phosphatase: HPOKI422_03755.

## Further reactions
- Glycine <=> L-Serine. 5,10-Methylenetetrahydrofolate + Glycine + H2O <=> Tetrahydrofolate + L-Serine (R00945, EC 2.1.2.1). Catalysed by glycine hydroxymethyltransferase: HPOKI422_01220.
- L-Serine => Pyruvate. L-Serine <=> Pyruvate + Ammonia (R00220, EC 4.3.1.17). Catalysed by L-serine dehydratase: HPOKI422_00945.
- L-Allothreonine => L-2-Amino-3-oxobutanoic acid. L-Allothreonine + NADP+ <=> L-2-Amino-3-oxobutanoic acid + NADPH + H+ (R10851, EC 1.1.1.381). Catalysed by 3-hydroxy acid dehydrogenase / malonic semialdehyde reductase: HPOKI422_05780.
- L-Serine => Phosphatidylserine. CDP-diacylglycerol + L-Serine <=> CMP + Phosphatidylserine (R01800, EC 2.7.8.8). Catalysed by CDP-diacylglycerol---serine O-phosphatidyltransferase: HPOKI422_02170.
- L-Serine => L-Tryptophan. L-Serine + Indoleglycerol phosphate <=> L-Tryptophan + D-Glyceraldehyde 3-phosphate + H2O (R02722, EC 4.2.1.20). Catalysed by tryptophan synthase alpha chain: HPOKI422_06805; tryptophan synthase beta chain: HPOKI422_06810.
- 2-Phospho-D-glycerate <=> 3-Phospho-D-glycerate (R01518, EC 5.4.2.12). Catalysed by 2,3-bisphosphoglycerate-independent phosphoglycerate mutase: HPOKI422_05115.

This pathway is Glycine, serine and threonine metabolism - Helicobacter pylori oki422.
KEGG pathway hpyf00260
Class: Metabolism > Amino acid metabolism

Serine is derived from 3-phospho-D-glycerate, an intermediate of glycolysis, and glycine is derived from serine. Threonine is an essential amino acid, which animals cannot synthesize. In bacteria and plants, threonine is derived from aspartate.

## Modules complete in this genome
- Threonine biosynthesis, aspartate => homoserine => threonine (M00018)
